One subsystem of Pseudomonas_aeruginosa_BLD16_1_SEED_model (liaochen1988/Source_code_for_Pseudomonas_Metabolomics_Paper), a genome-scale metabolic model of Pseudomonas aeruginosa: 13 reactions and 13 genes.
The model file names no subsystems; reactions are grouped by the subsystem or pathway that their identifiers have in BiGG, VMH, KEGG or MetaCyc, so a group may be only a fragment of its pathway.

reaction | equation | compartment | EC | gene rule | PMID
pantetheine amidohydrolase | H2O + Pantetheine <-> PAN + Cysteamine | cytosol_0 | 3.5.1.92 | fig|287.6642.peg.4866 | -
ATP:pantothenate 4'-phosphotransferase | ATP + PAN <-> ADP + H+ + 4-phosphopantothenate | cytosol_0 | 2.7.1.33 | fig|287.6642.peg.741 | -
4 Phosphopantothenate L cysteine ligase | CTP + L-Cysteine + 4-phosphopantothenate -> PPi + CMP + 2 H+ + (R)-4'-Phosphopantothenoyl-L-cysteine | cytosol_0 | 6.3.2.5 | fig|287.6642.peg.6353 | -
N-[(R)-4'-Phosphopantothenoyl]-L-cysteine carboxy-lyase | H+ + (R)-4'-Phosphopantothenoyl-L-cysteine -> CO2 + Phosphopantetheine | cytosol_0 | 4.1.1.36 | fig|287.6642.peg.6353 and fig|287.6642.peg.6353 | -
ATP:pantetheine-4'-phosphate adenylyltransferase | ATP + Phosphopantetheine <-> PPi + Dephospho-CoA | cytosol_0 | 2.7.7.3 | fig|287.6642.peg.424 | -
ATP:dephospho-CoA 3'-phosphotransferase | ATP + Dephospho-CoA -> ADP + CoA + H+ | cytosol_0 | 2.7.1.24 | fig|287.6642.peg.5408 | -
4 Phosphopantothenate L cysteine ligase | ATP + L-Cysteine + 4-phosphopantothenate -> PPi + AMP + 2 H+ + (R)-4'-Phosphopantothenoyl-L-cysteine | cytosol_0 | 6.3.2.5, 6.3.2.51 | fig|287.6642.peg.6353 | -
Pantoate NADP 2 oxidoreductase | NADP + Pantoate <-> NADPH + H+ + 2-Dehydropantoate | cytosol_0 | 1.1.1.169 | (fig|287.6642.peg.3978 or fig|287.6642.peg.5271) or (fig|287.6642.peg.5271 or fig|287.6642.peg.3978) | -
5 10 Methylenetetrahydrofolate 3 methyl 2 oxobutanoate hydroxymethyltransferase | H2O + 3-Methyl-2-oxobutanoate + 5-10-Methylenetetrahydrofolate <-> Tetrahydrofolate + 2-Dehydropantoate | cytosol_0 | 2.1.2.11 | (fig|287.6642.peg.4136 or fig|287.6642.peg.5635) or fig|287.6642.peg.5765 | -
2,3-Dihydroxy-3-methylbutanoate:NADP+ oxidoreductase (isomerizing) | ALCTT + NADPH + H+ -> 2,3-Dihydroxy-isovalerate + NADP | cytosol_0 | 1.1.1.86 | unknown gene | -
2,3-Dihydroxy-3-methylbutanoate hydro-lyase | 2,3-Dihydroxy-isovalerate -> H2O + 3-Methyl-2-oxobutanoate | cytosol_0 | 4.2.1.9 | fig|287.6642.peg.414 | -
[Acyl-carrier-protein] 4'-pantetheine-phosphohydrolase | H2O + ACP -> 2 H+ + Phosphopantetheine + apo-ACP | cytosol_0 | 3.1.4.14 | fig|287.6642.peg.5226 | -
CoA:apo-[acyl-carrier-protein] pantetheinephosphotransferase | CoA + apo-ACP <-> Adenosine 3-5-bisphosphate + ACP | cytosol_0 | 2.7.8.-, 2.7.8.7 | fig|287.6642.peg.4585 | -

Subsystem: Pantothenate and CoA biosynthesis